Pyruvate metabolism - Mycobacterium tuberculosis UT205
KEGG pathway mtd00620
Organism: Mycobacterium tuberculosis UT205 (Prokaryotes > Bacteria > Actinomycetota > Mycobacterium)
Projected from a reference pathway through KEGG orthologs, so not all of it need apply to this organism.
Class: Metabolism > Carbohydrate metabolism

Pyruvate oxidation, pyruvate => acetyl-CoA (module M00307, complete in this genome)
(1) Pyruvate + Thiamin diphosphate => 2-(alpha-Hydroxyethyl)thiamine diphosphate. Pyruvate + Thiamin diphosphate <=> 2-(alpha-Hydroxyethyl)thiamine diphosphate + CO2 (R00014, EC 1.2.4.1). Catalysed by pyruvate dehydrogenase E1 component: aceE (UDA_2241).
(2) 2-(alpha-Hydroxyethyl)thiamine diphosphate + Enzyme N6-(lipoyl)lysine <=> [Dihydrolipoyllysine-residue acetyltransferase] S-acetyldihydrolipoyllysine + Thiamin diphosphate (R03270, EC 1.2.4.1). Catalysed by pyruvate dehydrogenase E1 component: aceE.
(3) [Dihydrolipoyllysine-residue acetyltransferase] S-acetyldihydrolipoyllysine <=> Acetyl-CoA + Enzyme N6-(dihydrolipoyl)lysine. Acetyl-CoA + Enzyme N6-(dihydrolipoyl)lysine <=> CoA + [Dihydrolipoyllysine-residue acetyltransferase] S-acetyldihydrolipoyllysine (R02569, EC 2.3.1.12). Catalysed by pyruvate dehydrogenase E2 component (dihydrolipoyllysine-residue acetyltransferase): sucB (UDA_2215).
  Alternative to steps 1-3: Pyruvate => Acetyl-CoA. Pyruvate + CoA + NAD+ <=> Acetyl-CoA + CO2 + NADH + H+ (R00209, EC 1.2.1.104). Catalysed by pyruvate dehydrogenase E1 component: aceE; dihydrolipoyl dehydrogenase: lpd (UDA_0462); pyruvate dehydrogenase E2 component (dihydrolipoyllysine-residue acetyltransferase): sucB. Alternatively: 2 Reduced ferredoxin + Acetyl-CoA + CO2 + 2 H+ <=> 2 Oxidized ferredoxin + Pyruvate + CoA (R01196, EC 1.2.7.11). Catalysed by 2-oxoglutarate/2-oxoacid ferredoxin oxidoreductase subunit alpha: UDA_2455c; 2-oxoglutarate/2-oxoacid ferredoxin oxidoreductase subunit beta: UDA_2454c.
(4) Enzyme N6-(dihydrolipoyl)lysine <=> Enzyme N6-(lipoyl)lysine. Enzyme N6-(dihydrolipoyl)lysine + NAD+ <=> Enzyme N6-(lipoyl)lysine + NADH + H+ (R07618, EC 1.8.1.4). Catalysed by dihydrolipoyl dehydrogenase: lpd.

Phosphate acetyltransferase-acetate kinase pathway, acetyl-CoA => acetate (module M00579, complete in this genome)
(1) Acetyl-CoA <=> Acetyl phosphate. Acetyl-CoA + Orthophosphate <=> CoA + Acetyl phosphate (R00230, EC 2.3.1.8). Catalysed by phosphate acetyltransferase: pta (UDA_0408).
(2) Acetyl phosphate <=> Acetate. ATP + Acetate <=> ADP + Acetyl phosphate (R00315, EC 2.7.2.1). Catalysed by acetate kinase: ackA (UDA_0409).

Further reactions
  Pyruvate <=> Phosphoenolpyruvate. ATP + Pyruvate + Orthophosphate <=> AMP + Phosphoenolpyruvate + Diphosphate (R00206, EC 2.7.9.1). Catalysed by pyruvate, orthophosphate dikinase: ppdK (UDA_1127c).
  Oxaloacetate <=> (S)-Malate. (S)-Malate + NAD+ <=> Oxaloacetate + NADH + H+ (R00342, EC 1.1.1.37). Catalysed by malate dehydrogenase: mdh (UDA_1240).
  Phosphoenolpyruvate => Pyruvate. ATP + Pyruvate <=> ADP + Phosphoenolpyruvate (R00200, EC 2.7.1.40). Catalysed by pyruvate kinase: pykA (UDA_1617).
  Acetyl phosphate => Acetate. Acetyl phosphate + H2O <=> Acetate + Orthophosphate (R00317, EC 3.6.1.7). Catalysed by acylphosphatase: acyP (UDA_2922A).
  Acetate <=> Acetyl adenylate. ATP + Acetate <=> Diphosphate + Acetyl adenylate (R00316, EC 6.2.1.1). Catalysed by acetyl-CoA synthetase: acs (UDA_3667).
  Acetyl adenylate <=> Acetyl-CoA. Acetyl adenylate + CoA <=> AMP + Acetyl-CoA (R00236, EC 6.2.1.1). Catalysed by acetyl-CoA synthetase: acs.
  Acetyl-CoA => Acetoacetyl-CoA. 2 Acetyl-CoA <=> CoA + Acetoacetyl-CoA (R00238, EC 2.3.1.16, 2.3.1.9). Catalysed by acetyl-CoA C-acetyltransferase: fadA2 (UDA_0243), fadA (UDA_0859), UDA_0914c, fadA5 (UDA_3546), fadA6 (UDA_3556c), fadA4 (UDA_1323), UDA_1867, ltp3 (UDA_3523), fadA3 (UDA_1074c).
  Acetyl-CoA => (S)-Malate. (S)-Malate + CoA <=> Acetyl-CoA + H2O + Glyoxylate (R00472, EC 2.3.3.9). Catalysed by malate synthase: glcB (UDA_1837c).
  (S)-Malate <=> Pyruvate. (S)-Malate + NAD+ <=> Pyruvate + CO2 + NADH + H+ (R00214, EC 1.1.1.38). Catalysed by malate dehydrogenase (oxaloacetate-decarboxylating): mez (UDA_2332).
  Pyruvate => Oxaloacetate. ATP + Pyruvate + HCO3- <=> ADP + Orthophosphate + Oxaloacetate (R00344, EC 6.4.1.1). Catalysed by pyruvate carboxylase: pca (UDA_2967c).
  Acetyl-CoA => Malonyl-CoA. ATP + Acetyl-CoA + HCO3- <=> ADP + Orthophosphate + Malonyl-CoA (R00742, EC 6.4.1.2). Catalysed by acetyl-CoA carboxylase biotin carboxyl carrier protein: TB7.3 (UDA_3221c); acetyl-CoA/propionyl-CoA/long-chain acyl-CoA carboxylase, biotin carboxylase, biotin carboxyl carrier protein: accA3 (UDA_3285); acetyl-CoA/propionyl-CoA carboxylase carboxyl transferase subunit: accD6 (UDA_2247).
  Acetyl-CoA => alpha-Isopropylmalate. alpha-Isopropylmalate + CoA <=> Acetyl-CoA + 3-Methyl-2-oxobutanoic acid + H2O (R01213, EC 2.3.3.13). Catalysed by 2-isopropylmalate synthase: leuA (UDA_3710).
  Phosphoenolpyruvate => Pyruvate. Nucleoside triphosphate + Pyruvate <=> NDP + Phosphoenolpyruvate (R02320, EC 2.7.1.40). Catalysed by pyruvate kinase: pykA.
  Oxaloacetate <=> Phosphoenolpyruvate. GTP + Oxaloacetate <=> GDP + Phosphoenolpyruvate + CO2 (R00431, EC 4.1.1.32). Catalysed by phosphoenolpyruvate carboxykinase (GTP): pckA (UDA_0211).
  Oxaloacetate <=> Phosphoenolpyruvate. ITP + Oxaloacetate <=> IDP + Phosphoenolpyruvate + CO2 (R00726, EC 4.1.1.32). Catalysed by phosphoenolpyruvate carboxykinase (GTP): pckA.
  (S)-Malate <=> Fumarate. (S)-Malate <=> Fumarate + H2O (R01082, EC 4.2.1.2). Catalysed by fumarate hydratase, class II: fum (UDA_1098c).
  Fumarate => Succinate. Quinone + Succinate <=> Hydroquinone + Fumarate (R02164, EC 1.3.5.1). Catalysed by succinate dehydrogenase flavoprotein subunit: frdA (UDA_1552); succinate dehydrogenase iron-sulfur subunit: frdB (UDA_1553); succinate dehydrogenase subunit C: frdC (UDA_1554); succinate dehydrogenase subunit D: frdD (UDA_1555).
  (S)-Malate <=> Oxaloacetate. (S)-Malate + FAD <=> Oxaloacetate + FADH2 (R01257, EC 1.1.5.4). Catalysed by malate dehydrogenase (quinone): mqo (UDA_2852c).
  (S)-Lactate => Pyruvate. (S)-Lactate + 2 Ferricytochrome c <=> Pyruvate + 2 Ferrocytochrome c + 2 H+ (R00196, EC 1.1.2.3). Catalysed by L-lactate dehydrogenase (cytochrome): lldD2 (UDA_1872c).
  Ethanol <=> Acetaldehyde. Ethanol + NADP+ <=> Acetaldehyde + NADPH + H+ (R00746, EC 1.1.1.2). Catalysed by alcohol dehydrogenase (NADP+): adhC (UDA_3045).
  Acetaldehyde <=> Acetyl-CoA. Acetaldehyde + CoA + NAD+ <=> Acetyl-CoA + NADH + H+ (R00228, EC 1.2.1.10). Catalysed by acetaldehyde dehydrogenase: UDA_3535c.
  Acetaldehyde <=> Acetate. Acetaldehyde + NAD+ + H2O <=> Acetate + NADH + H+ (R00710, EC 1.2.1.3). Catalysed by aldehyde dehydrogenase (NAD+): UDA_0147, UDA_0223c, aldA (UDA_0768).
  Acetaldehyde <=> Acetate. Acetaldehyde + NADP+ + H2O <=> Acetate + NADPH + H+ (R00711, EC 1.2.1.-). Catalysed by aldehyde dehydrogenase: UDA_0458.
  Ethanol <=> Acetaldehyde. Ethanol + NAD+ <=> Acetaldehyde + NADH + H+ (R00754, EC 1.1.1.1). Catalysed by alcohol dehydrogenase: adh (UDA_1530); S-(hydroxymethyl)glutathione dehydrogenase / alcohol dehydrogenase: adhB (UDA_0761c); alcohol dehydrogenase, propanol-preferring: adhA (UDA_1862).
  (R)-S-Lactoylglutathione => (R)-Lactate. (R)-S-Lactoylglutathione + H2O <=> Glutathione + (R)-Lactate (R01736, EC 3.1.2.6). Catalysed by hydroxyacylglutathione hydrolase: UDA_2581c.

Compounds on the reference map, across all species
Pyruvate; Acetyl-CoA; Acetate; Oxaloacetate; Succinate; Formate; Thiamin diphosphate; Phosphoenolpyruvate; Malonyl-CoA; Acetaldehyde; Fumarate; (S)-Malate; (S)-Lactate; Acetyl phosphate; (R)-Lactate; Acetoacetyl-CoA; (S)-Lactaldehyde; Ethanol; Methylglyoxal; (R)-Lactaldehyde; (R)-2-Hydroxybutane-1,2,4-tricarboxylate; (R)-2-Ethylmalate; alpha-Isopropylmalate; Acetylenedicarboxylate; (R)-S-Lactoylglutathione; 2-Hydroxyethylenedicarboxylate; 2-(alpha-Hydroxyethyl)thiamine diphosphate; Acetyl adenylate; 2-Propylmalate; Enzyme N6-(lipoyl)lysine; Enzyme N6-(dihydrolipoyl)lysine; [Dihydrolipoyllysine-residue acetyltransferase] S-acetyldihydrolipoyllysine

Modules complete in this genome
  Phosphate acetyltransferase-acetate kinase pathway, acetyl-CoA => acetate (M00579)
  Pyruvate oxidation, pyruvate => acetyl-CoA (M00307)

Related pathways
  Glycolysis / Gluconeogenesis; Citrate cycle (TCA cycle); Fatty acid biosynthesis; Alanine, aspartate and glutamate metabolism; Glycine, serine and threonine metabolism; Valine, leucine and isoleucine biosynthesis; Lysine biosynthesis; Glyoxylate and dicarboxylate metabolism; Propanoate metabolism; Butanoate metabolism; Nicotinate and nicotinamide metabolism
